NAD metabolism in Bacillus mojavensis RO H 1
Subsystem of AGORA2 Bacillus mojavensis RO H 1, a genome-scale metabolic model of Bacillus mojavensis RO H 1, version 2.01. It holds 17 reactions and 18 genes.

1. L-aspartate oxidase, EC 1.4.3.16
   L-aspartate + Water + O2 => Hydrogen peroxide + Ammonium + Oxaloacetate  (cytosol)
   Genes: g.206745.CDS.3845
   MetaNetX MNXR81763

2. L-aspartate oxidase, EC 1.4.3.16
   L-aspartate + O2 => Hydrogen peroxide + proton + Iminoaspartate  (cytosol)
   Genes: g.206745.CDS.3845
   MetaNetX MNXR81767

3. quinolinate synthase, EC 4.1.99.-
   Dihydroxyacetone phosphate + Iminoaspartate => 2 Water + hydrogenphosphate + quinolinate(2-)  (cytosol)
   Genes: 1051501.3.peg.4116
   MetaNetX MNXR84092

4. Nicotinate-Nucleotide Diphosphorylase (Carboxylating), EC 2.4.2.19
   2 proton + 5-Phospho-alpha-D-ribose 1-diphosphate + quinolinate(2-) => Carbon dioxide + Nicotinate D-ribonucleotide + Diphosphate  (cytosol)
   Genes: 1051501.3.peg.4117
   Rhea 12736; KEGG R03348; MetaNetX MNXR101980

5. Nicotinate-Nucleotide Adenylyltransferase, EC 2.7.7.1, 2.7.7.18
   ATP + proton + Nicotinate D-ribonucleotide => Deamino-NAD+ + Diphosphate  (cytosol)
   Genes: 1051501.3.peg.3965
   Rhea 22863; KEGG R03005; MetaNetX MNXR101978

6. NAD synthase (nh3), EC 6.3.1.5, 6.3.5.1
   ATP + Deamino-NAD+ + Ammonium => AMP + proton + Nicotinamide adenine dinucleotide + Diphosphate  (cytosol)
   Genes: 1051501.3.peg.1596
   Rhea 21191; KEGG R00189; MetaNetX MNXR101897

7. Nicotinate-nucleotide dimethylbenzimidazole phosphoribosyltransferase, EC 2.4.2.21
   5,6-Dimethylbenzimidazole + Nicotinate D-ribonucleotide => N1-(5-Phospho-alpha-D-ribosyl)-5,6-dimethylbenzimidazole + proton + Nicotinate  (cytosol)
   MetaNetX MNXR3837

8. NAPRTase, EC 2.4.2.11
   proton + Nicotinate + 5-Phospho-alpha-D-ribose 1-diphosphate => Nicotinate D-ribonucleotide + Diphosphate  (cytosol)
   Genes: g.206745.CDS.654
   MetaNetX MNXR101910

9. Nicotinate D-Ribonucleotide Phosphohydrolase, EC 3.1.3.-, 3.1.3.5
   Water + Nicotinate D-ribonucleotide => Nicotinate D-ribonucleoside + hydrogenphosphate  (cytosol)
   Genes: g.206745.CDS.2255 or g.206745.CDS.833
   Rhea 30938; KEGG R03346; MetaNetX MNXR102027

10. nucleotide phosphatase, EC 2.4.2.1
   proton + Nicotinate + alpha-D-Ribose 1-phosphate <=> Nicotinate D-ribonucleoside + hydrogenphosphate  (cytosol)
   Genes: g.206745.CDS.3136 or g.206745.CDS.2406 or g.206745.CDS.2935
   MetaNetX MNXR3856

11. L-aspartate oxidase, EC 1.4.3.16
   L-aspartate + FMN => Reduced FMN + proton + Iminoaspartate  (cytosol)
   Genes: 1051501.3.peg.4118

12. NAD Kinase, EC 2.7.1.23
   ATP + Nicotinamide adenine dinucleotide => ADP + proton + Nicotinamide adenine dinucleotide phosphate  (cytosol)
   Genes: g.206745.CDS.1183 or g.206745.CDS.3293
   Rhea 18632; KEGG R00104; MetaNetX MNXR101882

13. NAD kinase (dTTP), EC 2.7.1.23
   dTTP + Nicotinamide adenine dinucleotide => dTDP + proton + Nicotinamide adenine dinucleotide phosphate  (cytosol)
   Genes: g.206745.CDS.3293 or g.206745.CDS.1183
   MetaNetX MNXR94325

14. nicotinamide-nucleotide adenylyltransferase, EC 2.7.7.1, 2.7.7.18
   ATP + proton + NMN => Nicotinamide adenine dinucleotide + Diphosphate  (cytosol)
   Genes: g.206745.CDS.3256
   Rhea 21363; KEGG R00137; MetaNetX MNXR95841

15. NMN phosphatase, EC 3.1.3.2
   ADP + proton + NMN => ATP + N-Ribosylnicotinamide  (cytosol)
   Genes: g.206745.CDS.1731
   MetaNetX MNXR4644

16. Purine-Nucleoside Phosphorylase, EC 2.4.2.-, 2.4.2.1
   hydrogenphosphate + N-Ribosylnicotinamide <=> proton + Nicotinamide + alpha-D-Ribose 1-phosphate  (cytosol)
   Genes: (g.206745.CDS.2935 or g.206745.CDS.3136 or g.206745.CDS.2406) or g.206745.CDS.2935
   KEGG R02294; MetaNetX MNXR103048

17. nicotinamidase, EC 3.5.1.19
   Water + Nicotinamide => Nicotinate + Ammonium  (cytosol)
   Genes: g.206745.CDS.135 or g.206745.CDS.14
   MetaNetX MNXR83458

Genes: g.206745.CDS.3845, 1051501.3.peg.4118, g.206745.CDS.1183, g.206745.CDS.3293, 1051501.3.peg.1596, g.206745.CDS.654, g.206745.CDS.3256, g.206745.CDS.1731, g.206745.CDS.135, g.206745.CDS.14, 1051501.3.peg.3965, 1051501.3.peg.4117, g.206745.CDS.3136, g.206745.CDS.2406, g.206745.CDS.2935, g.206745.CDS.2255, g.206745.CDS.833, 1051501.3.peg.4116